Cysteine and methionine metabolism in an organism or community that the file does not name
Subsystem of 1496.17315.PATRIC.KEGGprot.bhi (csbl/cdifficile_diet_interactions), a genome-scale metabolic model of an organism or community that the file does not name. It holds 27 reactions and 42 genes.
The model file names no subsystems; reactions are grouped by the subsystem or pathway that their identifiers have in BiGG, VMH, KEGG or MetaCyc, so a group may be only a fragment of its pathway.
Gene identifiers with a prefix, such as fpe:Ferpe_0257, appear to be sequence matches in KEGG and can belong to other species.

1. L-Cystine L-Cysteine-Lyase (Deaminating), EC 4.4.1.1, 4.4.1.8
   L-Cystine + H2O <=> Thiocysteine + NH3 + Pyruvate  (cytosol)
   Genes: fpe:Ferpe_0257 or cdf:CD630_24840 or cdf:CD630_34410 or fmo:C4N19_07470 or cdf:CD630_27330 or cdf:CD630_26960 or cdc:CD196_1806

2. 3-Mercaptopyruvate:cyanide sulfurtransferase, EC 2.8.1.2
   Sulfite + Mercaptopyruvate <=> Pyruvate + H2S2O3  (cytosol)
   Genes: cdf:CD630_15350

3. Beta-cystathionase, EC 4.4.1.8
   (2R)-2-azaniumyl-4-{[(2R)-2-azaniumyl-2-carboxylatoethyl]sulfanyl}butanoate + H2O => NH3 + Pyruvate + Homocysteine  (cytosol)
   Genes: fpe:Ferpe_0257 or cdf:CD630_24840 or cdf:CD630_34410 or fmo:C4N19_07470 or cdf:CD630_27330 or cdf:CD630_26960 or cdc:CD196_1806

4. ADENOSYLHOMOCYSTEINASE-RXN, EC 3.3.1.1
   H2O + S-Adenosyl-homocysteine <=> Adenosine + Homocysteine  (cytosol)
   Genes: prg:RB151_009590

5. 5-Methyltetrahydrofolate:L-homocysteine S-methyltransferase, EC 2.1.1.13
   5-Methyltetrahydrofolate + Homocysteine <=> L-Methionine + Tetrahydrofolate  (cytosol)
   Genes: eel:EUBELI_01383 or cdf:CD630_35960

6. 2-keto-4-methylthiobutyrate transamination, EC 2.6.1.5, 2.6.1.57
   4-methylthio 2-oxobutyrate + L-Glutamate <=> L-Methionine + 2-Oxoglutarate  (cytosol)
   Genes: mdv:C5Q96_00430 or cdf:CD630_23820

7. L-Cysteate:2-oxoglutarate aminotransferase, EC 2.6.1.1
   L-Cysteate + 2-Oxoglutarate <=> 3-Sulfopyruvate + L-Glutamate  (cytosol)
   Genes: cdf:CD630_13390 or pdc:CDIF630_03092 or cdf:CD630_01070

8. 3-Sulfino-L-Alanine:2-Oxoglutarate Aminotransferase, EC 2.6.1.1
   2-Oxoglutarate + 3-Sulfinoalanine <=> 3-Sulfinopyruvate + L-Glutamate  (cytosol)
   Genes: cdf:CD630_13390 or pdc:CDIF630_03092 or cdf:CD630_01070

9. L-Methionine methanethiol-lyase (deaminating), EC 4.4.1.11
   H2O + L-Methionine => MTTL + NH3 + 2-Oxobutyrate  (cytosol)
   Genes: cbi:CLJ_B0032 or cdf:CD630_35770

10. Methionine Adenosyltransferase, EC 2.5.1.6
   H2O + ATP + L-Methionine => Phosphate + PPi + S-Adenosyl-L-methionine + H+  (cytosol)
   Genes: cdf:CD630_01300

11. DNA (cytosine-5-)-methyltransferase, EC 2.1.1.37
   DNA cytosine + S-Adenosyl-L-methionine <=> DNA 5-methylcytosine + S-Adenosyl-homocysteine + H+  (cytosol)
   Genes: cdf:CD630_09270 or aarg:Aargi30884_20100 or rto:RTO_14860 or este:HNV03_03790 or dsw:QR90_05065 or kan:IMCC3317_00230

12. S-Adenosyl-L-homocysteine homocysteinylribohydrolase, EC 3.2.2.9
   H2O + S-Adenosyl-homocysteine <=> S-Ribosylhomocysteine + Adenine  (cytosol)
   Genes: rob:CK5_10360 or cdf:CD630_26110

13. 5'-methylthioadenosine nucleosidase, EC 3.2.2.16, 3.2.2.9
   H2O + 5-Methylthioadenosine <=> 5-Methylthio-D-ribose + Adenine  (cytosol)
   Genes: rob:CK5_10360 or cdf:CD630_26110

14. S-Methyl-5'-Thioadenosine:Phosphate S-Methyl-5-Thio-Alpha-D-Ribosyl-Transferase, EC 2.4.2.28
   methylthioribose-1-phosphate + Adenine => Phosphate + 5-Methylthioadenosine  (cytosol)
   Genes: thef:E1B22_09150

15. Putrescine Aminopropyltransferase, EC 2.5.1.16
   S-Adenosylmethioninamine + Putrescine <=> 5-Methylthioadenosine + Spermidine + H+  (cytosol)
   Genes: cdf:CD630_08900

16. S-Adenosylmethioninamine:Spermidine 3-Aminopropyltransferase, EC 2.5.1.16, 2.5.1.22
   Spermine + H+ + 5-Methylthioadenosine <=> Spermidine + S-Adenosylmethioninamine  (cytosol)
   Genes: cdf:CD630_08900

17. S-(5-deoxy-D-ribos-5-yl)-L-homocysteine homocysteine-lyase[(4S)-4,5-dihydroxypentan-2,3-dione-forming], EC 4.4.1.21
   S-Ribosylhomocysteine => N-(3-Oxododecanoyl)homoserine lactone + Homocysteine  (cytosol)
   Genes: cdf:CD630_35980

18. Adenosylmethionine Decarboxylase, EC 4.1.1.50
   S-Adenosyl-L-methionine + H+ => CO2 + S-Adenosylmethioninamine  (cytosol)
   Genes: cdf:CD630_08890

19. 3-Mercaptolactate:NAD+ oxidoreductase, EC 1.1.1.27
   3-Mercaptolactate + NAD <=> Mercaptopyruvate + NADH + H+  (cytosol)
   Genes: cdf:CD630_21640

20. Serine Acetyltransferase, EC 2.3.1.30
   Acetyl-CoA + L-Serine <=> CoA + O-Acetyl-L-serine  (cytosol)
   Genes: cdf:CD630_15950 or bsym:CIT39_05030

21. Cysteine Synthase, EC 2.5.1.47, 2.5.1.65
   H2S + O-Acetyl-L-serine => Acetate + L-Cysteine  (cytosol)
   Genes: pfla:Pflav_073950 or cdf:CD630_15940 or cdf:CD630_16650

22. L-Cysteine Hydrogen-Sulfide-Lyase (Deaminating; Pyruvate-Forming), EC 4.1.99.1, 4.4.1.1, 4.4.1.28
   H2O + L-Cysteine => H2S + NH3 + Pyruvate + H+  (cytosol)
   Genes: fpe:Ferpe_0257 or cdf:CD630_24840 or cdf:CD630_34410 or fmo:C4N19_07470 or mvu:Metvu_0638 or cdf:CD630_27330 or cdf:CD630_26960 or cdc:CD196_1806

23. O-Acetyl-L-Homoserine:Hydrogen Sulfide S-(3-Amino-3-Carboxypropyl)Transferase, EC 2.5.1.49, 4.2.99.10
   O-Acetyl-L-homoserine + H2S => Acetate + Homocysteine  (cytosol)
   Genes: cdf:CD630_18250

24. 3-Sulfino-L-alanine 4-carboxy-lyase, EC 4.1.1.12
   3-Sulfinoalanine + H+ <=> Sulfur dioxide + L-Alanine  (cytosol)
   Genes: dor:Desor_4048

25. Homoserine O-Succinyltransferase, EC 2.3.1.46
   Succinyl-CoA + L-Homoserine => O-Succinyl-L-homoserine + CoA  (cytosol)
   Genes: cdf:CD630_18260

26. Acetyl-CoA:L-homoserine O-acetyltransferase, EC 2.3.1.31
   Acetyl-CoA + L-Homoserine => CoA + O-Acetyl-L-homoserine  (cytosol)
   Genes: cdf:CD630_18260

27. L-Serine hydro-lyase (deaminating), EC 4.3.1.17
   L-Serine <=> Dehydroalanine + H2O  (cytosol)
   Genes: cdf:CD630_32220

Genes: cdf:CD630_08900, mdv:C5Q96_00430, cdf:CD630_23820, cdf:CD630_35980, fpe:Ferpe_0257, cdf:CD630_24840, cdf:CD630_34410, fmo:C4N19_07470, mvu:Metvu_0638, cdf:CD630_27330, cdf:CD630_26960, cdc:CD196_1806, prg:RB151_009590, cdf:CD630_21640, cdf:CD630_09270, aarg:Aargi30884_20100, rto:RTO_14860, este:HNV03_03790, dsw:QR90_05065, kan:IMCC3317_00230, cbi:CLJ_B0032, cdf:CD630_35770, pfla:Pflav_073950, cdf:CD630_15940, cdf:CD630_16650, cdf:CD630_15950, bsym:CIT39_05030, cdf:CD630_15350, cdf:CD630_08890, rob:CK5_10360, cdf:CD630_26110, cdf:CD630_18250, eel:EUBELI_01383, cdf:CD630_35960, dor:Desor_4048, cdf:CD630_13390, pdc:CDIF630_03092, cdf:CD630_01070, cdf:CD630_01300, cdf:CD630_18260, cdf:CD630_32220, thef:E1B22_09150